Degradation of aromatic compounds - Escherichia coli B REL606
KEGG pathway ebr01220
Organism: Escherichia coli B REL606 (Prokaryotes > Bacteria > Enterobacteria > Escherichia)
Derived from the reference map by orthology, which does not show that the pathway is active here.
Class: Pathway map

Microorganisms are known to be capable of degrading diverse chemical substances including man-made chemicals in the environment that are mostly aromatic compounds. This diagram illustrates combination patterns of reaction modules for biodegradation of aromatic compounds, consisting of three main types of ring dihydroxylation modules, followed by meta- or ortho-cleavage modules, together with an optional preprocessing module for converting methyl group to carboxyl group on the aromatic ring.

Trans-cinnamate degradation, trans-cinnamate => acetyl-CoA (module M00545, complete in this genome):
1. trans-Cinnamate => cis-3-(3-Carboxyethenyl)-3,5-cyclohexadiene-1,2-diol. trans-Cinnamate + Oxygen + NADH + H+ <=> cis-3-(3-Carboxyethenyl)-3,5-cyclohexadiene-1,2-diol + NAD+ (R06783, EC 1.14.12.19). Catalysed by 3-phenylpropionate/trans-cinnamate dioxygenase ferredoxin reductase component: hcaD (ECB_02434); 3-phenylpropionate/trans-cinnamate dioxygenase subunit alpha: hcaE (ECB_02430); 3-phenylpropionate/trans-cinnamate dioxygenase subunit beta: hcaF (ECB_02431); 3-phenylpropionate/trans-cinnamate dioxygenase ferredoxin component: hcaC (ECB_02432).
2. cis-3-(3-Carboxyethenyl)-3,5-cyclohexadiene-1,2-diol => trans-2,3-Dihydroxycinnamate. cis-3-(3-Carboxyethenyl)-3,5-cyclohexadiene-1,2-diol + NAD+ <=> trans-2,3-Dihydroxycinnamate + NADH + H+ (R06785, EC 1.3.1.87). Catalysed by 2,3-dihydroxy-2,3-dihydrophenylpropionate dehydrogenase: hcaB (ECB_02433).
3. From the substrate of step 1: trans-Cinnamate => trans-3-Hydroxycinnamate. Reaction R06781. No gene is listed for this step.
4. trans-3-Hydroxycinnamate => trans-2,3-Dihydroxycinnamate. trans-3-Hydroxycinnamate + Oxygen + NADH + H+ <=> trans-2,3-Dihydroxycinnamate + H2O + NAD+ (R06787, EC 1.14.13.127). Catalysed by 3-(3-hydroxy-phenyl)propionate hydroxylase: mhpA (ECB_00301).
5. trans-2,3-Dihydroxycinnamate => 2-Hydroxy-6-ketononatrienedioate. trans-2,3-Dihydroxycinnamate + Oxygen <=> 2-Hydroxy-6-ketononatrienedioate (R06788, EC 1.13.11.16). Catalysed by 2,3-dihydroxyphenylpropionate 1,2-dioxygenase: mhpB (ECB_00302).
6. 2-Hydroxy-6-ketononatrienedioate => 2-Hydroxy-2,4-pentadienoate. 2-Hydroxy-6-ketononatrienedioate + H2O <=> 2-Hydroxy-2,4-pentadienoate + Fumarate (R06789, EC 3.7.1.14). Catalysed by 2-hydroxy-6-oxonona-2,4-dienedioate hydrolase: mhpC (ECB_00303).
7. 2-Hydroxy-2,4-pentadienoate => 4-Hydroxy-2-oxopentanoate. 2-Hydroxy-2,4-pentadienoate + H2O <=> 4-Hydroxy-2-oxopentanoate (R02601, EC 4.2.1.80). Catalysed by 2-keto-4-pentenoate hydratase: mhpD (ECB_00304).
8. 4-Hydroxy-2-oxopentanoate => Acetaldehyde. Acetaldehyde + Pyruvate <=> 4-Hydroxy-2-oxopentanoate (R00750, EC 4.1.3.39). Catalysed by 4-hydroxy 2-oxovalerate aldolase: mhpE (ECB_00306).
9. Acetaldehyde => Acetyl-CoA. Acetaldehyde + CoA + NAD+ <=> Acetyl-CoA + NADH + H+ (R00228, EC 1.2.1.10). Catalysed by acetaldehyde dehydrogenase / alcohol dehydrogenase: adhE (ECB_01215); acetaldehyde dehydrogenase: mhpF (ECB_00305).

Homoprotocatechuate degradation, homoprotocatechuate => 2-oxohept-3-enedioate (module M00533, complete in this genome):
1. 3,4-Dihydroxyphenylacetate => 2-Hydroxy-5-carboxymethylmuconate semialdehyde. 3,4-Dihydroxyphenylacetate + Oxygen <=> 2-Hydroxy-5-carboxymethylmuconate semialdehyde (R03303, EC 1.13.11.15). Catalysed by 3,4-dihydroxyphenylacetate 2,3-dioxygenase: hpaD (ECB_04228).
2. 2-Hydroxy-5-carboxymethylmuconate semialdehyde => 5-Carboxymethyl-2-hydroxymuconate. 2-Hydroxy-5-carboxymethylmuconate semialdehyde + NAD+ + H2O <=> 5-Carboxymethyl-2-hydroxymuconate + NADH + H+ (R04418, EC 1.2.1.60). Catalysed by 5-carboxymethyl-2-hydroxymuconic-semialdehyde dehydrogenase: hpaE (ECB_04229).
3. 5-Carboxymethyl-2-hydroxymuconate <=> 5-Carboxy-2-oxohept-3-enedioate (R04379, EC 5.3.3.10). Catalysed by 5-carboxymethyl-2-hydroxymuconate isomerase: hpaF (ECB_04227).
4. 5-Carboxy-2-oxohept-3-enedioate => 2-Hydroxyhepta-2,4-dienedioate. 5-Carboxy-2-oxohept-3-enedioate <=> 2-Hydroxyhepta-2,4-dienedioate + CO2 (R04380, EC 4.1.1.68). Catalysed by 5-oxopent-3-ene-1,2,5-tricarboxylate decarboxylase / 2-hydroxyhepta-2,4-diene-1,7-dioate isomerase: hpaG (ECB_04230).
5. 2-Hydroxyhepta-2,4-dienedioate => 2-Oxohept-3-enedioate. 2-Oxohept-3-enedioate <=> 2-Hydroxyhepta-2,4-dienedioate (R04134, EC 5.3.3.-). Catalysed by 5-oxopent-3-ene-1,2,5-tricarboxylate decarboxylase / 2-hydroxyhepta-2,4-diene-1,7-dioate isomerase: hpaG.

Further reactions:
- 2-Hydroxymuconate <=> gamma-Oxalocrotonate (R03966, EC 5.3.2.6). Catalysed by 4-oxalocrotonate tautomerase: ydcE (ECB_01419).
- 2-Hydroxy-5-methyl-cis,cis-muconate <=> 2-Oxo-5-methyl-cis-muconate (R05389, EC 5.3.2.6). Catalysed by 4-oxalocrotonate tautomerase: ydcE.
- Succinate + 2-Hydroxy-2,4-pentadienoate => 2-Hydroxy-6-oxonona-2,4-diene-1,9-dioate. 2-Hydroxy-2,4-pentadienoate + Succinate <=> 2-Hydroxy-6-oxonona-2,4-diene-1,9-dioate + H2O (R02603, EC 3.7.1.14). Catalysed by 2-hydroxy-6-oxonona-2,4-dienedioate hydrolase: mhpC.
- Phenol => 4-Hydroxybenzoate. 4-Hydroxybenzoate <=> Phenol + CO2 (R01238, EC 4.1.1.61). Catalysed by flavin prenyltransferase: ubiX (ECB_02236).
- 4-Hydroxyphenylacetate => 3,4-Dihydroxyphenylacetate. 4-Hydroxyphenylacetate + Oxygen + NADH + H+ <=> 3,4-Dihydroxyphenylacetate + NAD+ + H2O (R02698, EC 1.14.14.9). Catalysed by 4-hydroxyphenylacetate 3-monooxygenase: hpaB (ECB_04222); flavin reductase (NADH): hpaC (ECB_04221).
- 3-(3-Hydroxyphenyl)propanoic acid => 3-(2,3-Dihydroxyphenyl)propanoate. 3-(3-Hydroxyphenyl)propanoic acid + Oxygen + NADH + H+ <=> 3-(2,3-Dihydroxyphenyl)propanoate + H2O + NAD+ (R06786, EC 1.14.13.127). Catalysed by 3-(3-hydroxy-phenyl)propionate hydroxylase: mhpA.
- 3-(2,3-Dihydroxyphenyl)propanoate => 2-Hydroxy-6-oxonona-2,4-diene-1,9-dioate. 3-(2,3-Dihydroxyphenyl)propanoate + Oxygen <=> 2-Hydroxy-6-oxonona-2,4-diene-1,9-dioate (R04376, EC 1.13.11.16). Catalysed by 2,3-dihydroxyphenylpropionate 1,2-dioxygenase: mhpB.
- Phenylpropanoate => cis-3-(Carboxy-ethyl)-3,5-cyclo-hexadiene-1,2-diol. Phenylpropanoate + Oxygen + NADH + H+ <=> cis-3-(Carboxy-ethyl)-3,5-cyclo-hexadiene-1,2-diol + NAD+ (R06782, EC 1.14.12.19). Catalysed by 3-phenylpropionate/trans-cinnamate dioxygenase ferredoxin reductase component: hcaD; 3-phenylpropionate/trans-cinnamate dioxygenase subunit alpha: hcaE; 3-phenylpropionate/trans-cinnamate dioxygenase subunit beta: hcaF; 3-phenylpropionate/trans-cinnamate dioxygenase ferredoxin component: hcaC.
- cis-3-(Carboxy-ethyl)-3,5-cyclo-hexadiene-1,2-diol => 3-(2,3-Dihydroxyphenyl)propanoate. cis-3-(Carboxy-ethyl)-3,5-cyclo-hexadiene-1,2-diol + NAD+ <=> 3-(2,3-Dihydroxyphenyl)propanoate + NADH + H+ (R06784, EC 1.3.1.87). Catalysed by 2,3-dihydroxy-2,3-dihydrophenylpropionate dehydrogenase: hcaB.
- 1-Hydroxymethylnaphthalene => 1-Naphthaldehyde. 1-Hydroxymethylnaphthalene + NAD+ <=> 1-Naphthaldehyde + NADH + H+ (R06917, EC 1.1.1.1). Catalysed by S-(hydroxymethyl)glutathione dehydrogenase / alcohol dehydrogenase: frmA (ECB_00310); acetaldehyde dehydrogenase / alcohol dehydrogenase: adhE; alcohol dehydrogenase, propanol-preferring: adhP (ECB_01436); alcohol dehydrogenase: yiaY (ECB_03444).
- (2-Naphthyl)methanol => 2-Naphthaldehyde. (2-Naphthyl)methanol + NAD+ <=> 2-Naphthaldehyde + NADH + H+ (R06927, EC 1.1.1.1). Catalysed by S-(hydroxymethyl)glutathione dehydrogenase / alcohol dehydrogenase: frmA; acetaldehyde dehydrogenase / alcohol dehydrogenase: adhE; alcohol dehydrogenase, propanol-preferring: adhP; alcohol dehydrogenase: yiaY.

Modules complete in this genome:
- Homoprotocatechuate degradation, homoprotocatechuate => 2-oxohept-3-enedioate (M00533)
- Trans-cinnamate degradation, trans-cinnamate => acetyl-CoA (M00545)
